AGORA2 Cutibacterium acnes HL002PA2: Cholesterol metabolism
Organism: Cutibacterium acnes HL002PA2
4 reactions and 3 genes.

1. Dimethylallyltranstransferase, EC 2.5.1.1
   Dimethylallyl diphosphate + Isopentenyl diphosphate => Geranyl diphosphate + Diphosphate  (cytosol)
   Genes: unknown genes and HMPREF9614_RS00860

2. Geranyltranstransferase, EC 2.5.1.10
   Geranyl diphosphate + Isopentenyl diphosphate => Farnesyl diphosphate + Diphosphate  (cytosol)
   Genes: HMPREF9614_RS10780 or (unknown gene and HMPREF9614_RS00860 and unknown genes

3. Farnesyltranstransferase, EC 2.5.1.29
   Farnesyl diphosphate + Isopentenyl diphosphate => 2-trans,6-trans,10-trans-geranylgeranyl diphosphate(3-) + Diphosphate  (cytosol)
   Genes: HMPREF9614_RS10780 or HMPREF9614_RS00860

4. Squalene epoxidase (nad[c])
   proton + Nicotinamide adenine dinucleotide - reduced + O2 + squalene => (S)-2,3-epoxysqualene + Water + Nicotinamide adenine dinucleotide  (cytosol)
   Genes: WP_002516078.1